GCF_001423055 (apachecolab/GEM-Generation-Pipeline): Transport of unknown mechanism
Organism: an organism or community that the file does not name
3 reactions and 1 gene.
The model file names no subsystems; reactions are grouped by the subsystem or pathway that their identifiers have in BiGG, VMH, KEGG or MetaCyc, so a group may be only a fragment of its pathway.

reaction | equation | compartment | EC | gene rule | PMID
BTNTe: Release of biotin across the basolatral membrane | Biotin [cytosol] <=> Biotin [extracellular space] | several | - | WP_055792006.1 | -
Boundary reactions, extracellular space, leaves the system: Acetamide.
Boundary reactions, cytosol, leaves the system: 4,5-dihydroxy-2,3-pentanedione.